# Aminoacyl-tRNA biosynthesis - Streptomyces sp. WP-1
KEGG pathway strw00970
Organism: Streptomyces sp. WP-1 (Prokaryotes > Bacteria > Actinomycetota > Streptomyces)
The steps and any description are KEGG's general ones. This genome's genes are matched to them by orthology.
Only part of this genome's gene assignments is listed here.
Class: Genetic Information Processing > Translation

## Reactions
L-Tyrosine => L-Tyrosyl-tRNA(Tyr). ATP + L-Tyrosine + tRNA(Tyr) <=> AMP + Diphosphate + L-Tyrosyl-tRNA(Tyr) (R02918, EC 6.1.1.1). Catalysed by tyrosyl-tRNA synthetase: tyrS (QHG49_27050).
L-Alanine => L-Alanyl-tRNA. ATP + L-Alanine + tRNA(Ala) <=> AMP + Diphosphate + L-Alanyl-tRNA (R03038, EC 6.1.1.7). Catalysed by alanyl-tRNA synthetase: alaS (QHG49_28710).
L-Arginine => L-Arginyl-tRNA(Arg). ATP + L-Arginine + tRNA(Arg) <=> AMP + Diphosphate + L-Arginyl-tRNA(Arg) (R03646, EC 6.1.1.19). Catalysed by arginyl-tRNA synthetase: QHG49_11875.
L-Asparaginyl-tRNA(Asn) => L-Aspartyl-tRNA(Asn). L-Asparaginyl-tRNA(Asn) + L-Glutamate + Orthophosphate + ADP <=> L-Aspartyl-tRNA(Asn) + L-Glutamine + ATP + H2O (R04212, EC 6.3.5.6). Catalysed by aspartyl-tRNA(Asn)/glutamyl-tRNA(Gln) amidotransferase subunit A: gatA (QHG49_11145); aspartyl-tRNA(Asn)/glutamyl-tRNA(Gln) amidotransferase subunit B: gatB (QHG49_11135); aspartyl-tRNA(Asn)/glutamyl-tRNA(Gln) amidotransferase subunit C: gatC (QHG49_11150).
L-Cysteine => L-Cysteinyl-tRNA(Cys). ATP + L-Cysteine + tRNA(Cys) <=> AMP + Diphosphate + L-Cysteinyl-tRNA(Cys) (R03650, EC 6.1.1.16). Catalysed by cysteinyl-tRNA synthetase: cysS (QHG49_19260).
Glutaminyl-tRNA => L-Glutamyl-tRNA(Gln). Glutaminyl-tRNA + L-Glutamate + Orthophosphate + ADP <=> L-Glutamyl-tRNA(Gln) + L-Glutamine + ATP + H2O (R03905, EC 6.3.5.7). Catalysed by aspartyl-tRNA(Asn)/glutamyl-tRNA(Gln) amidotransferase subunit A: gatA; aspartyl-tRNA(Asn)/glutamyl-tRNA(Gln) amidotransferase subunit B: gatB; aspartyl-tRNA(Asn)/glutamyl-tRNA(Gln) amidotransferase subunit C: gatC.
L-Isoleucine => L-Isoleucyl-tRNA(Ile). ATP + L-Isoleucine + tRNA(Ile) <=> AMP + Diphosphate + L-Isoleucyl-tRNA(Ile) (R03656, EC 6.1.1.5). Catalysed by isoleucyl-tRNA synthetase: ileS (QHG49_25785).
L-Leucine => L-Leucyl-tRNA. ATP + L-Leucine + tRNA(Leu) <=> AMP + Diphosphate + L-Leucyl-tRNA (R03657, EC 6.1.1.4). Catalysed by leucyl-tRNA synthetase: leuS (QHG49_23385).
L-Lysine => L-Lysyl-tRNA. ATP + L-Lysine + tRNA(Lys) <=> AMP + Diphosphate + L-Lysyl-tRNA (R03658, EC 6.1.1.6). Catalysed by lysyl-tRNA synthetase, class I: lysS (QHG49_15555).
L-Methionine => L-Methionyl-tRNA. ATP + L-Methionine + tRNA(Met) <=> AMP + Diphosphate + L-Methionyl-tRNA (R03659, EC 6.1.1.10). Catalysed by methionyl-tRNA synthetase: metG (QHG49_17100).
L-Phenylalanine => L-Phenylalanyl-tRNA(Phe). ATP + L-Phenylalanine + tRNA(Phe) <=> AMP + Diphosphate + L-Phenylalanyl-tRNA(Phe) (R03660, EC 6.1.1.20). Catalysed by phenylalanyl-tRNA synthetase alpha chain: pheS (QHG49_28195); phenylalanyl-tRNA synthetase beta chain: pheT (QHG49_28200).
L-Serine => L-Seryl-tRNA(Ser). ATP + L-Serine + tRNA(Ser) <=> AMP + Diphosphate + L-Seryl-tRNA(Ser) (R03662, EC 6.1.1.11). Catalysed by seryl-tRNA synthetase: serS (QHG49_08745), serS (QHG49_18000).
L-Threonine => L-Threonyl-tRNA(Thr). ATP + L-Threonine + tRNA(Thr) <=> AMP + Diphosphate + L-Threonyl-tRNA(Thr) (R03663, EC 6.1.1.3). Catalysed by threonyl-tRNA synthetase: thrS (QHG49_28560).
L-Tryptophan => L-Tryptophanyl-tRNA(Trp). ATP + L-Tryptophan + tRNA(Trp) <=> AMP + Diphosphate + L-Tryptophanyl-tRNA(Trp) (R03664, EC 6.1.1.2). Catalysed by tryptophanyl-tRNA synthetase: trpS (QHG49_14005), trpS (QHG49_30935).
L-Aspartate => L-Aspartyl-tRNA(Asp). tRNA(Asp) + L-Aspartate + ATP <=> L-Aspartyl-tRNA(Asp) + Diphosphate + AMP (R05577, EC 6.1.1.12). Catalysed by aspartyl-tRNA synthetase: aspS (QHG49_17110).
L-Glutamate => L-Glutamyl-tRNA(Glu). tRNA(Glu) + L-Glutamate + ATP <=> L-Glutamyl-tRNA(Glu) + Diphosphate + AMP (R05578, EC 6.1.1.17). Catalysed by glutamyl-tRNA synthetase: gltX (QHG49_10895).
L-Serine => L-Seryl-tRNA(Sec). ATP + L-Serine + tRNA(Sec) <=> AMP + Diphosphate + L-Seryl-tRNA(Sec) (R08218, EC 6.1.1.11). Catalysed by seryl-tRNA synthetase: serS.
L-Seryl-tRNA(Sec) => L-Selenocysteinyl-tRNA(Sec). L-Seryl-tRNA(Sec) + Selenophosphoric acid <=> L-Selenocysteinyl-tRNA(Sec) + Orthophosphate (R08219, EC 2.9.1.1). Catalysed by L-seryl-tRNA(Ser) seleniumtransferase: selA (QHG49_02830).

## Other genes on the map
QHG49_23900: tRNA-Asn [K14220]
QHG49_23905: tRNA-Asn [K14220]
QHG49_21680: tRNA-Cys [K14222]
QHG49_10870: tRNA-Glu [K14224]
